One subsystem of workspaceWorkingMsiModel25Aug (franciscozorrilla/Chalmers-iGEM2018), a genome-scale metabolic model of an organism or community that the file does not name: 54 reactions.

reaction | equation | compartment | EC | gene rule | PMID
HMR_4342 | m02040c + m02161c -> m02167c + m02751c | several | 3.6.1.5, 3.6.1.6 | - | -
HMR_4680 | m00639c + m03118c <-> m01673c + m02751c | several | 2.4.2.3 | - | -
HMR_4641 | m01371c + m01673c -> m01285c + m01755c | several | 2.7.1.21 | - | -
HMR_3968 | m01285c + m01754c <-> m01371c + m01755c | several | 2.7.4.9 | - | -
Nucleoside-Triphosphate Diphosphatase | m01371c + m02040c -> m01334c + m02759c | several | 3.6.1.19 | - | -
HMR_7800 | m01285c + m01948c <-> m01334c + m02034c | several | 2.7.4.10, 2.7.4.3 | - | -
HMR_3967 | m01424c + m01948c <-> m01590c + m02034c | several | 2.7.4.14 | - | -
HMR_4024 | m01285c + m01424c <-> m01371c + m01590c | several | 2.7.4.14, 2.7.4.25 | - | -
HMR_4054 | m01371c + m02996c -> m01285c + m01752c | several | 2.7.1.21 | - | -
HMR_7162 | 0.18 m01285c + 0.3 m01424c + 0.34 m01948c + 0.18 m03106c -> m02751c + m02847c | several | 2.7.7.8 | - | -
HMR_8486 | m01280c + m02751c <-> m01279c + m02844c | several | 2.4.2.1 | - | -
HMR_7164 | m02040c + m02847c -> 0.18 m01334c + 0.3 m01590c + 0.34 m02016c + 0.18 m03114c | several | 3.1.11.2 | - | -
HMR_8448 | m01424c + m01680c <-> m01590c + m01688c | several | 2.7.4.14 | - | -
HMR_8465 | 2 m01424c <-> m01590c + m01623c | several | 2.7.4.14 | - | -
HMR_8467 | m01424c + m03106c <-> m01590c + m03130c | several | 2.7.4.14 | - | -
HMR_8469 | m01424c + m01637c <-> m01590c + m01642c | several | 2.7.4.14 | - | -
HMR_8471 | m01424c + m01643c <-> m01590c + m01645c | several | 2.7.4.14 | - | -
HMR_7160 | 0.3 m01642c + 0.2 m01645c + 0.2 m01688c + 0.3 m01753c -> m01721c + m02759c | several | 2.7.7.7 | - | -
HMR_7163 | m01721c + m02040c -> 0.3 m01639c + 0.2 m01644c + 0.2 m01686c + 0.3 m01752c | several | 3.1.11.2 | - | -
HMR_7802 | 2 m01637c <-> m01639c + m01642c | several | 2.7.4.3 | - | -
HMR_7869 | m01637c + m03106c <-> m01642c + m03114c | several | 2.7.4.14 | - | -
HMR_8454 | m01637c + m01643c <-> m01642c + m01644c | several | 2.7.4.14 | - | -
HMR_4507 | m01644c + m02040c -> m01755c + m02578c | several | 3.5.4.12 | - | -
HMR_4640 | m01371c + m01755c -> m01285c + m01754c | several | 2.7.4.4, 2.7.4.9 | - | -
HMR_7878 | m01285c + m01714c <-> m01371c + m01693c | several | 2.7.4.6 | - | -
HMR_4180 | m01371c + m01630c -> m01285c + m01590c | several | 2.7.1.48 | - | -
HMR_8478 | m01285c + m01644c <-> m01371c + m01668c | several | 2.7.1.74 | - | -
HMR_4185 | m01371c + m02946c -> m01283c + m02759c | several | 2.7.7.4 | - | -
HMR_4186 | m01283c + m01371c -> m01285c + m02682c | several | 2.7.1.25 | - | -
HMR_4633 | m01371c + m01666c -> m01285c + m01639c | several | 2.7.1.76 | - | -
HMR_7161 | 0.18 m01371c + 0.3 m01623c + 0.34 m02034c + 0.18 m03130c -> m02759c + m02847c | several | 2.7.7.6, 2.7.7.19, 2.7.7.52 | - | -
HMR_8474 | m01371c + 2 m02040c -> m01334c + 2 m02751c | several | 3.6.1.5, 3.6.1.6, 3.6.1.42 | - | -
HMR_8479 | m01644c + m03106c <-> m01668c + m03130c | several | 2.7.1.74 | - | -
HMR_4061 | m02040c + m03130c -> m02751c + m03106c | several | 3.6.1.39, 3.6.1.5 | - | -
HMR_7863 | m01424c + m03106c <-> m01623c + m03114c | several | 2.7.4.14 | - | -
HMR_8460 | m01424c + m01643c <-> m01623c + m01644c | several | 2.7.4.14 | - | -
HMR_8450 | m01643c + m01680c <-> m01644c + m01688c | several | 2.7.4.14 | - | -
HMR_8452 | 2 m01643c <-> m01644c + m01645c | several | 2.7.4.14 | - | -
HMR_8456 | m01643c + m03106c <-> m01644c + m03130c | several | 2.7.4.14 | - | -
HMR_8461 | m01643c + m01948c <-> m01644c + m02034c | several | 2.7.4.14, 2.7.4.3 | - | -
HMR_4136 | m02034c + m02040c -> m01948c + m02751c | several | 3.6.5.1, 3.6.5.2, 3.6.5.3, 3.6.5.4, 3.6.5.5, 3.6.5.6 | - | -
HMR_7867 | m01948c + m03106c <-> m02034c + m03114c | several | 2.7.4.14 | - | -
HMR_7865 | 2 m03106c <-> m03114c + m03130c | several | 2.7.4.14 | - | -
HMR_7871 | m01643c + m03106c <-> m01645c + m03114c | several | 2.7.4.14 | - | -
HMR_7873 | m01680c + m03106c <-> m01688c + m03114c | several | 2.7.4.14 | - | -
HMR_3965 | m01754c + m02040c -> m01755c + m02751c | several | 3.6.1.23 | - | -
HMR_4516 | m01643c + m02040c -> m01644c + m02751c | several | 3.6.1.12 | - | -
HMR_4806 | m00266c + m01940c -> m02575c + m02980c | several | 2.1.2.2 | - | -
HMR_8443 | m01286c + m02040c -> m01334c + m01967c | several | 3.6.1.13 | - | -
HMR_8444 | m01287c + m02040c -> m01334c + m02454c | several | 3.6.1.13 | - | -
HMR_8488 | m02040c + m03154c -> m02759c + m03150c | several | 3.6.1.19 | - | -
HMR_8489 | m02040c + m02193c -> m02167c + m02759c | several | 3.6.1.19 | - | -
HMR_7879 | m01714c + m02039c + m02040c -> m01709c + m02759c | several | 3.6.1.19 | - | -
HMR_7880 | m01709c + m02040c -> m01671c + m02039c + m02751c | several | 3.1.3.- | - | -

Subsystem: Nucleotide metabolism